Nitrotoluene degradation - Chromobacterium phragmitis IIBBL 112-1
KEGG pathway chri00633
Organism: Chromobacterium phragmitis IIBBL 112-1 (Prokaryotes > Bacteria > Betaproteobacteria > Chromobacterium)
Derived from the reference map by orthology, which does not show that the pathway is active here.
Class: Metabolism > Xenobiotics biodegradation and metabolism

[Reactions]
- Trinitrotoluene => 4-Hydroxylamino-2,6-dinitrotoluene. Trinitrotoluene + 2 NADPH + 2 H+ <=> 4-Hydroxylamino-2,6-dinitrotoluene + 2 NADP+ + H2O (R08014, EC 1.-.-.-). Catalysed by nitroreductase / dihydropteridine reductase: DK842_18600; N-ethylmaleimide reductase: DK842_02425, DK842_18605.
- Trinitrotoluene => 4-Hydroxylamino-2,6-dinitrotoluene. Trinitrotoluene + 2 NADH + 2 H+ <=> 4-Hydroxylamino-2,6-dinitrotoluene + 2 NAD+ + H2O (R08017, EC 1.-.-.-). Catalysed by nitroreductase / dihydropteridine reductase: DK842_18600; N-ethylmaleimide reductase: DK842_02425, DK842_18605.
- Trinitrotoluene => 2-Hydroxylamino-4,6-dinitrotoluene. Trinitrotoluene + 2 NADH + 2 H+ <=> 2-Hydroxylamino-4,6-dinitrotoluene + 2 NAD+ + H2O (R08042, EC 1.-.-.-). Catalysed by nitroreductase / dihydropteridine reductase: DK842_18600; N-ethylmaleimide reductase: DK842_02425, DK842_18605.
